Transport, extracellular in Rothia dentocariosa ATCC 17931
Subsystem of AGORA 1.03 Rothia dentocariosa ATCC 17931, a genome-scale metabolic model of Rothia dentocariosa ATCC 17931. It holds 146 reactions and 58 genes.

1. meso-2,6-Diaminoheptanedioate transport via proton symport, reversible
   meso-2,6-Diaminoheptanedioate [extracellular space] + H+ [extracellular space] ⇌ meso-2,6-Diaminoheptanedioate [cytosol] + H+ [cytosol]

2. 2-Demethylmenaquinone 8 uptake via ABC transporter
   2-Demethylmenaquinone 8 [extracellular space] + ATP [cytosol] + H2O [cytosol] → 2-Demethylmenaquinone 8 [cytosol] + ADP [cytosol] + H+ [cytosol] + phosphate [cytosol]

3. 2-Oxobutanoate transport via proton symport, reversible
   2-Oxobutanoate [extracellular space] + H+ [extracellular space] ⇌ 2-Oxobutanoate [cytosol] + H+ [cytosol]

4. 4-aminobenzoic acid transport via proton symport
   4-Aminobenzoate [extracellular space] + H+ [extracellular space] → 4-Aminobenzoate [cytosol] + H+ [cytosol]

5. 4-Hydroxybenzoate transport via proton symport
   4-hydroxybenzoate [extracellular space] + H+ [extracellular space] ⇌ 4-hydroxybenzoate [cytosol] + H+ [cytosol]

6. Acetaldehyde Reversible Transport
   acetaldehyde [extracellular space] ⇌ acetaldehyde [cytosol]

7. N-Acetyl-D-glucosamine transport via PEP:Pyr PTS
   N-acetyl-D-glucosamine [extracellular space] + Phosphoenolpyruvate [cytosol] → N-acetyl-D-glucosamine 6-phosphate(2-) [cytosol] + pyruvate [cytosol]
   Genes: unknown genes and g.3274.peg.1796 and unknown gene

8. R acetoin diffusion
   (R)-Acetoin [extracellular space] ⇌ (R)-Acetoin [cytosol]

9. Acetate Reversible Transport via Proton Symport
   acetate [extracellular space] + H+ [extracellular space] ⇌ acetate [cytosol] + H+ [cytosol]

10. 2-oxoglutarate reversible transport via symport
   2-Oxoglutarate [extracellular space] + H+ [extracellular space] ⇌ 2-Oxoglutarate [cytosol] + H+ [cytosol]
   Genes: g.3274.peg.1068

11. L-alanyl-L-aspartate transport via ABC system
   L-alanyl-L-aspartate [extracellular space] + ATP [cytosol] + H2O [cytosol] → ADP [cytosol] + L-alanyl-L-aspartate [cytosol] + H+ [cytosol] + phosphate [cytosol]
   Genes: g.3274.peg.846 or g.3274.peg.688 or g.3274.peg.292

12. L-alanyl-L-glutamine transport via ABC system
   L-alanyl-L-glutamine [extracellular space] + ATP [cytosol] + H2O [cytosol] → ADP [cytosol] + L-alanyl-L-glutamine [cytosol] + H+ [cytosol] + phosphate [cytosol]
   Genes: g.3274.peg.846 or g.3274.peg.688 or g.3274.peg.292

13. L-alanyl-L-glutamate transport via ABC system
   L-alanyl-L-glutamate [extracellular space] + ATP [cytosol] + H2O [cytosol] → ADP [cytosol] + L-alanyl-L-glutamate [cytosol] + H+ [cytosol] + phosphate [cytosol]
   Genes: g.3274.peg.846 or g.3274.peg.688 or g.3274.peg.292

14. L-alanylglycine transport via ABC system
   L-alanylglycine [extracellular space] + ATP [cytosol] + H2O [cytosol] → ADP [cytosol] + L-alanylglycine [cytosol] + H+ [cytosol] + phosphate [cytosol]
   Genes: g.3274.peg.846 or g.3274.peg.688 or g.3274.peg.292

15. L-alanyl-L-histidine transport via ABC system
   L-alanyl-L-histidine [extracellular space] + ATP [cytosol] + H2O [cytosol] → ADP [cytosol] + L-alanyl-L-histidine [cytosol] + H+ [cytosol] + phosphate [cytosol]
   Genes: g.3274.peg.846 or g.3274.peg.688 or g.3274.peg.292

16. L-alanyl-L-leucine transport via ABC system
   L-alanyl-L-leucine [extracellular space] + ATP [cytosol] + H2O [cytosol] → ADP [cytosol] + L-alanyl-L-leucine [cytosol] + H+ [cytosol] + phosphate [cytosol]
   Genes: g.3274.peg.846 or g.3274.peg.688 or g.3274.peg.292

17. L-alanyl-L-threonine transport via ABC system
   L-alanyl-L-threonine [extracellular space] + ATP [cytosol] + H2O [cytosol] → ADP [cytosol] + L-alanyl-L-threonine [cytosol] + H+ [cytosol] + phosphate [cytosol]
   Genes: g.3274.peg.846 or g.3274.peg.688 or g.3274.peg.292

18. L-Alanine Reversible Transport via Proton Symport
   L-alanine [extracellular space] + H+ [extracellular space] ⇌ L-alanine [cytosol] + H+ [cytosol]

19. arbutin transport via PEP:Pyr PTS
   Arbutin [extracellular space] + Phosphoenolpyruvate [cytosol] → Arbutin 6-phosphate [cytosol] + pyruvate [cytosol]
   Genes: g.3274.peg.1796 and unknown genes

20. L-arabinose transport via ABC system
   D-Arabinose [extracellular space] + ATP [cytosol] + H2O [cytosol] → ADP [cytosol] + D-Arabinose [cytosol] + H+ [cytosol] + phosphate [cytosol]
   Genes: unknown gene

21. L-arginine transport via ABC system, EC 3.6.3.21
   L-argininium(1+) [extracellular space] + ATP [cytosol] + H2O [cytosol] → ADP [cytosol] + L-argininium(1+) [cytosol] + H+ [cytosol] + phosphate [cytosol]
   Genes: unknown gene

22. arsenobetaine transport in via proton symport
   Arsenobetaine [extracellular space] + H+ [extracellular space] ⇌ Arsenobetaine [cytosol] + H+ [cytosol]
   Genes: g.3274.peg.950

23. L-asparagine reversible transport via proton symport
   L-asparagine [extracellular space] + H+ [extracellular space] ⇌ L-asparagine [cytosol] + H+ [cytosol]

24. L-aspartate reversible transport via proton symport
   L-aspartate(1-) [extracellular space] + H+ [extracellular space] ⇌ L-aspartate(1-) [cytosol] + H+ [cytosol]

25. Biotin transport via ABC system
   ATP [cytosol] + Biotin [extracellular space] + H2O [cytosol] → ADP [cytosol] + Biotin [cytosol] + H+ [cytosol] + phosphate [cytosol]
   Genes: g.3274.peg.723

26. butanesulfonate transport via ABC system
   ATP [cytosol] + butanesulfonate [extracellular space] + H2O [cytosol] → ADP [cytosol] + butanesulfonate [cytosol] + H+ [cytosol] + phosphate [cytosol]
   Genes: g.3274.peg.990 and g.3274.peg.496 and g.3274.peg.817

27. cadmium transport out via ABC system, EC 3.6.3.3, 3.6.3.46
   ATP [cytosol] + Cadmium [cytosol] + H2O [cytosol] → ADP [cytosol] + Cadmium [extracellular space] + H+ [cytosol] + phosphate [cytosol]
   Genes: g.3274.peg.1337 or g.3274.peg.1290

28. L-cysteinylglycine transport via ABC system
   ATP [cytosol] + L-cysteinylglycine [extracellular space] + H2O [cytosol] → ADP [cytosol] + L-cysteinylglycine [cytosol] + H+ [cytosol] + phosphate [cytosol]
   Genes: g.3274.peg.846 or g.3274.peg.688 or g.3274.peg.292

29. citrate-ca2[c]:H+ symporter
   calcium(2+) [extracellular space] + Citrate [extracellular space] + H+ [extracellular space] ⇌ calcium(2+) [cytosol] + Citrate [cytosol] + H+ [cytosol]
   Genes: unknown gene

30. CO2 Transporter via Diffusion
   CO2 [extracellular space] ⇌ CO2 [cytosol]
   Genes: unknown gene

31. cobalt transport in/out via permease (no H+)
   Co2+ [cytosol] ⇌ Co2+ [extracellular space]
   Genes: unknown gene

32. cytosine transport inout via proton symporter
   cytosine [extracellular space] + H+ [extracellular space] ⇌ cytosine [cytosol] + H+ [cytosol]

33. L-cysteine reversible transport via proton symport
   L-cysteine [extracellular space] + H+ [extracellular space] ⇌ L-cysteine [cytosol] + H+ [cytosol]

34. Cytidine Transport in via Proton Symport, Reversible
   Cytidine [extracellular space] + H+ [extracellular space] ⇌ Cytidine [cytosol] + H+ [cytosol]

35. deoxyadenosine transport in via proton symport reversible
   2-deoxyadenosine [extracellular space] + H+ [extracellular space] ⇌ 2-deoxyadenosine [cytosol] + H+ [cytosol]

36. D-Alanine Transport via Proton Symport
   D-alanine [extracellular space] + H+ [extracellular space] ⇌ D-alanine [cytosol] + H+ [cytosol]
   Genes: (g.3274.peg.602 or g.3274.peg.638) or (unknown gene and (g.3274.peg.602 or g.3274.peg.638))

37. Dextrin uptake via ABC transporter
   ATP [cytosol] + Dextrin [extracellular space] + H2O [cytosol] → ADP [cytosol] + Dextrin [cytosol] + H+ [cytosol] + phosphate [cytosol]

38. d_Serine transport via proton symport
   H+ [extracellular space] + D-serine [extracellular space] ⇌ H+ [cytosol] + D-serine [cytosol]
   Genes: g.3274.peg.602 or g.3274.peg.638

39. ethanesulfonate transport via ABC system
   ATP [cytosol] + ethanesulfonate [extracellular space] + H2O [cytosol] → ADP [cytosol] + ethanesulfonate [cytosol] + H+ [cytosol] + phosphate [cytosol]
   Genes: g.3274.peg.990 and g.3274.peg.817 and g.3274.peg.496

40. Ethanol Reversible Transport
   ethanol [extracellular space] ⇌ ethanol [cytosol]

41. iron (II) transport via ABC system
   ATP [cytosol] + Fe2+ [extracellular space] + H2O [cytosol] → ADP [cytosol] + Fe2+ [cytosol] + H+ [cytosol] + phosphate [cytosol]

42. Fe2 NAD oxidoreductase
   2 Fe2+ + H+ + NAD+ ⇌ 2 Fe3+ + NADH  (cytosol)
   Genes: g.3274.peg.1143

43. iron (III) transport via ABC system, EC 3.6.3.30
   ATP [cytosol] + Fe3+ [extracellular space] + H2O [cytosol] → ADP [cytosol] + Fe3+ [cytosol] + H+ [cytosol] + phosphate [cytosol]
   Genes: unknown gene

44. iron III transport
   Fe3+ [extracellular space] → Fe3+ [cytosol]
   Genes: g.3274.peg.435 and g.3274.peg.64

45. Folate transport via proton simport
   Folate [extracellular space] + H+ [extracellular space] ⇌ Folate [cytosol] + H+ [cytosol]
   Genes: unknown gene

46. formate transport via diffusion
   Formate [extracellular space] ⇌ Formate [cytosol]

47. D-fructose transport via PEP:Pyr PTS
   D-Fructose [extracellular space] + Phosphoenolpyruvate [cytosol] → D-Fructose 1-phosphate [cytosol] + pyruvate [cytosol]
   Genes: g.3274.peg.1940 and g.3274.peg.1796 and g.3274.peg.1940 and g.3274.peg.1940 and unknown gene

48. Galactitol transport via PEP:Pyr PTS
   galactitol [extracellular space] + Phosphoenolpyruvate [cytosol] → Galactitol 1-phosphate [cytosol] + pyruvate [cytosol]
   Genes: unknown genes and g.3274.peg.1796 and unknown genes

49. D-glucosamine transport via PEP:Pyr PTS
   D-Glucosamine [extracellular space] + Phosphoenolpyruvate [cytosol] → D-Glucosamine 6-phosphate [cytosol] + pyruvate [cytosol]
   Genes: g.3274.peg.1796 and unknown gene

50. D-glucose transport via ABC system, EC 3.6.3.17
   ATP [cytosol] + D-glucose [extracellular space] + H2O [cytosol] → ADP [cytosol] + D-glucose [cytosol] + H+ [cytosol] + phosphate [cytosol]

51. D-glucose transport via PEP:Pyr PTS
   D-glucose [extracellular space] + Phosphoenolpyruvate [cytosol] → D-Glucose 6-phosphate [cytosol] + pyruvate [cytosol]
   Genes: (g.3274.peg.1494 and unknown genes or (g.3274.peg.1796 and unknown genes and g.3274.peg.1494) or (g.3274.peg.1479 and g.3274.peg.1479)

52. L-glutamine reversible transport via proton symport
   L-glutamine [extracellular space] + H+ [extracellular space] ⇌ L-glutamine [cytosol] + H+ [cytosol]

53. L-glutamate transport via proton symport, reversible
   L-glutamate(1-) [extracellular space] + H+ [extracellular space] ⇌ L-glutamate(1-) [cytosol] + H+ [cytosol]
   Genes: g.3274.peg.516 or g.3274.peg.287

54. Glycyl-L-asparagine transport via ABC system
   ATP [cytosol] + Glycyl-L-asparagine [extracellular space] + H2O [cytosol] → ADP [cytosol] + Glycyl-L-asparagine [cytosol] + H+ [cytosol] + phosphate [cytosol]
   Genes: g.3274.peg.846 or g.3274.peg.688 or g.3274.peg.292

55. Glycyl-L-aspartate transport via ABC system
   ATP [cytosol] + Glycyl-L-aspartate [extracellular space] + H2O [cytosol] → ADP [cytosol] + Glycyl-L-aspartate [cytosol] + H+ [cytosol] + phosphate [cytosol]
   Genes: g.3274.peg.846 or g.3274.peg.688 or g.3274.peg.292

56. Glycine betaine transport via ABC system
   ATP [cytosol] + glycine betaine [extracellular space] + H2O [cytosol] → ADP [cytosol] + glycine betaine [cytosol] + H+ [cytosol] + phosphate [cytosol]
   Genes: g.3274.peg.408

57. Glycine betaine transport via proton symport, reversible
   glycine betaine [extracellular space] + H+ [extracellular space] ⇌ glycine betaine [cytosol] + H+ [cytosol]
   Genes: g.3274.peg.950

58. Gly-Cys ABC transporter
   ATP [cytosol] + Gly-Cys [extracellular space] + H2O [cytosol] → ADP [cytosol] + Gly-Cys [cytosol] + H+ [cytosol] + phosphate [cytosol]
   Genes: g.3274.peg.846 or g.3274.peg.688 or g.3274.peg.292

59. Glycerol Transport via Channel
   Glycerol [cytosol] ⇌ Glycerol [extracellular space]
   Genes: g.3274.peg.907 or g.3274.peg.1123

60. Glycyl-L-glutamine transport via ABC system
   ATP [cytosol] + Glycyl-L-glutamine [extracellular space] + H2O [cytosol] → ADP [cytosol] + Glycyl-L-glutamine [cytosol] + H+ [cytosol] + phosphate [cytosol]
   Genes: g.3274.peg.846 or g.3274.peg.688 or g.3274.peg.292

61. Glycyl-L-glutamate transport via ABC system
   ATP [cytosol] + Glycyl-L-glutamate [extracellular space] + H2O [cytosol] → ADP [cytosol] + Glycyl-L-glutamate [cytosol] + H+ [cytosol] + phosphate [cytosol]
   Genes: g.3274.peg.846 or g.3274.peg.688 or g.3274.peg.292

62. Transport of Glycylleucine by the Apical Pept1 Amino Acid Transporters
   Glycylleucine [extracellular space] + H+ [extracellular space] → Glycylleucine [cytosol] + H+ [cytosol]
   Genes: g.3274.peg.846 or g.3274.peg.688 or g.3274.peg.292

63. Glycyl-L-methionine transport via ABC system
   ATP [cytosol] + Glycyl-L-methionine [extracellular space] + H2O [cytosol] → ADP [cytosol] + Glycyl-L-methionine [cytosol] + H+ [cytosol] + phosphate [cytosol]
   Genes: g.3274.peg.846 or g.3274.peg.688 or g.3274.peg.292

64. Glycyl-L-phenylalanine transport via ABC system
   ATP [cytosol] + Glycylphenylalanine [extracellular space] + H2O [cytosol] → ADP [cytosol] + Glycylphenylalanine [cytosol] + H+ [cytosol] + phosphate [cytosol]
   Genes: g.3274.peg.846 or g.3274.peg.688 or g.3274.peg.292

65. Glycyl-L-proline transport via ABC system
   ATP [cytosol] + Glycylproline [extracellular space] + H2O [cytosol] → ADP [cytosol] + Glycylproline [cytosol] + H+ [cytosol] + phosphate [cytosol]
   Genes: g.3274.peg.846 or g.3274.peg.688 or g.3274.peg.292

66. Glycyl-L-tyrosine transport via ABC system
   ATP [cytosol] + Glycyl-L-tyrosine [extracellular space] + H2O [cytosol] → ADP [cytosol] + Glycyl-L-tyrosine [cytosol] + H+ [cytosol] + phosphate [cytosol]
   Genes: g.3274.peg.846 or g.3274.peg.688 or g.3274.peg.292

67. Glycine Reversible Transport via Proton Symport
   Glycine [extracellular space] + H+ [extracellular space] ⇌ Glycine [cytosol] + H+ [cytosol]
   Genes: g.3274.peg.638 or g.3274.peg.602

68. Transport of Guanine
   Guanine [extracellular space] ⇌ Guanine [cytosol]

69. guanine transport in via proton symport
   Guanine [extracellular space] + H+ [extracellular space] → Guanine [cytosol] + H+ [cytosol]

70. H2O Transport via Diffusion
   H2O [extracellular space] ⇌ H2O [cytosol]
   Genes: unknown gene

71. Heme transport via ABC system, EC 3.6.3.41
   ATP [cytosol] + H2O [cytosol] + Protoheme [extracellular space] → ADP [cytosol] + H+ [cytosol] + Protoheme [cytosol] + phosphate [cytosol]

72. hexanesulfonate transport via ABC system
   ATP [cytosol] + H2O [cytosol] + hexanesulfonate [extracellular space] → ADP [cytosol] + H+ [cytosol] + hexanesulfonate [cytosol] + phosphate [cytosol]
   Genes: g.3274.peg.990 and g.3274.peg.496 and g.3274.peg.817

73. Mercury (Hg+2) ABC transporter
   ATP [cytosol] + H2O [cytosol] + Hg2+ [cytosol] → ADP [cytosol] + H+ [cytosol] + Hg2+ [extracellular space] + phosphate [cytosol]
   Genes: g.3274.peg.1290 or g.3274.peg.1337

74. L-histidine reversible transport via proton symport
   H+ [extracellular space] + L-histidine [extracellular space] ⇌ H+ [cytosol] + L-histidine [cytosol]

75. Hypoxanthine transport irreversible
   Hypoxanthine [extracellular space] → Hypoxanthine [cytosol]
   Genes: g.3274.peg.364 or g.3274.peg.437

76. Transport of Inositol via Proton Symport
   H+ [extracellular space] + myo-inositol [extracellular space] ⇌ H+ [cytosol] + myo-inositol [cytosol]
   Genes: g.3274.peg.124

77. isethionate transport via ABC system
   ATP [cytosol] + H2O [cytosol] + Isethionic acid [extracellular space] → ADP [cytosol] + H+ [cytosol] + Isethionic acid [cytosol] + phosphate [cytosol]
   Genes: g.3274.peg.990 and g.3274.peg.817 and g.3274.peg.496

78. potassium proton antiporter
   H+ [extracellular space] + potassium [cytosol] ⇌ H+ [cytosol] + potassium [extracellular space]
   Genes: g.3274.peg.1031 or (g.3274.peg.1931 or g.3274.peg.337 or g.3274.peg.229)

79. L-cysteate transport via ABC system
   L-cysteate(1-) [extracellular space] + ATP [cytosol] + H2O [cytosol] → L-cysteate(1-) [cytosol] + ADP [cytosol] + H+ [cytosol] + phosphate [cytosol]
   Genes: g.3274.peg.817 and g.3274.peg.496 and g.3274.peg.990

80. L-leucine reversible transport via proton symport
   H+ [extracellular space] + L-leucine [extracellular space] ⇌ H+ [cytosol] + L-leucine [cytosol]

81. L-lysine reversible transport via proton symport
   H+ [extracellular space] + L-lysinium(1+) [extracellular space] ⇌ H+ [cytosol] + L-lysinium(1+) [cytosol]
   Genes: g.3274.peg.41

82. L-Lactate Reversible Transport via Proton Symport
   H+ [extracellular space] + (S)-lactate [extracellular space] ⇌ H+ [cytosol] + (S)-lactate [cytosol]
   Genes: g.3274.peg.21 or g.3274.peg.1402

83. na1[c]/malate symporter
   (S)-malate(2-) [extracellular space] + Sodium [extracellular space] ⇌ (S)-malate(2-) [cytosol] + Sodium [cytosol]
   Genes: g.3274.peg.1068

84. maltose transport via PEP:Pyr PTS
   Maltose [extracellular space] + Phosphoenolpyruvate [cytosol] → Maltose 6-phosphate [cytosol] + pyruvate [cytosol]
   Genes: g.3274.peg.1479 and unknown gene and g.3274.peg.1479 and g.3274.peg.1796

85. L malate transport in via proton symport
   H+ [extracellular space] + (S)-malate(2-) [extracellular space] → H+ [cytosol] + (S)-malate(2-) [cytosol]
   Genes: g.3274.peg.1068

86. D-mannose transport via PEP:Pyr PTS
   D-Mannose [extracellular space] + Phosphoenolpyruvate [cytosol] → D-Mannose 6-phosphate [cytosol] + pyruvate [cytosol]
   Genes: g.3274.peg.2027 or (g.3274.peg.1796 and g.3274.peg.2109 and unknown gene and g.3274.peg.2078 and unknown gene)

87. L-methionyl-L-alanine transport via ABC system
   ATP [cytosol] + H2O [cytosol] + L-methionyl-L-alanine [extracellular space] → ADP [cytosol] + H+ [cytosol] + L-methionyl-L-alanine [cytosol] + phosphate [cytosol]
   Genes: g.3274.peg.846 or g.3274.peg.688 or g.3274.peg.292

88. D-methionine transport via ABC system
   ATP [cytosol] + H2O [cytosol] + D-Methionine [extracellular space] → ADP [cytosol] + H+ [cytosol] + D-Methionine [cytosol] + phosphate [cytosol]
   Genes: unknown gene and g.3274.peg.1878 and g.3274.peg.1336

89. L-methionine S-oxide transport via ABC system
   ATP [cytosol] + H2O [cytosol] + L-Methionine Sulfoxide [extracellular space] → ADP [cytosol] + H+ [cytosol] + L-Methionine Sulfoxide [cytosol] + phosphate [cytosol]
   Genes: unknown gene and g.3274.peg.1878 and g.3274.peg.1336

90. L-methionine-S-oxide reductase, reversible
   L-Methionine Sulfoxide + Reduced thioredoxin ⇌ H2O + L-methionine + Oxidized thioredoxin  (cytosol)
   Genes: g.3274.peg.947

91. L-methionine reversible transport via proton symport
   H+ [extracellular space] + L-methionine [extracellular space] ⇌ H+ [cytosol] + L-methionine [cytosol]

92. L-methionine R-oxide transport via ABC system
   ATP [cytosol] + H2O [cytosol] + L-methionine-R-sulfoxide [extracellular space] → ADP [cytosol] + H+ [cytosol] + L-methionine-R-sulfoxide [cytosol] + phosphate [cytosol]
   Genes: unknown gene and g.3274.peg.1878 and g.3274.peg.1336

93. L-methionine transport via ABC system
   ATP [cytosol] + H2O [cytosol] + L-methionine [extracellular space] → ADP [cytosol] + H+ [cytosol] + L-methionine [cytosol] + phosphate [cytosol]
   Genes: unknown gene and g.3274.peg.1878 and g.3274.peg.1336

94. magnesium transport via ABC system, EC 3.6.3.2
   ATP [cytosol] + H2O [cytosol] + magnesium [extracellular space] → ADP [cytosol] + H+ [cytosol] + magnesium [cytosol] + phosphate [cytosol]
   Genes: unknown gene

95. Menaquinone Secretion/ Uptake (Menaquinone 8)
   Menaquinone 8 [cytosol] ⇌ Menaquinone 8 [extracellular space]

96. mannitol transport via PEP:Pyr PTS
   D-Mannitol [extracellular space] + Phosphoenolpyruvate [cytosol] → D-Mannitol 1-phosphate [cytosol] + pyruvate [cytosol]
   Genes: unknown genes and g.3274.peg.1796

97. manganese transport via ABC system, EC 3.6.3.35
   ATP [cytosol] + H2O [cytosol] + Mn2+ [extracellular space] → ADP [cytosol] + H+ [cytosol] + Mn2+ [cytosol] + phosphate [cytosol]
   Genes: unknown gene and g.3274.peg.1441 and (g.3274.peg.1923 or g.3274.peg.2143) and g.3274.peg.1911

98. MOPS transport via ABC system
   ATP [cytosol] + H2O [cytosol] + 3-(n-Morpholino)Propanesulfonic Acid [extracellular space] → ADP [cytosol] + H+ [cytosol] + 3-(n-Morpholino)Propanesulfonic Acid [cytosol] + phosphate [cytosol]
   Genes: g.3274.peg.990 and g.3274.peg.817 and g.3274.peg.496

99. methanesulfonate transport via ABC system (periplasm)
   ATP [cytosol] + H2O [cytosol] + methanesulfonate [extracellular space] → ADP [cytosol] + H+ [cytosol] + methanesulfonate [cytosol] + phosphate [cytosol]
   Genes: g.3274.peg.990 and g.3274.peg.496 and g.3274.peg.817

100. Nicotinic acid transport by proton symport reversible
   H+ [cytosol] + Nicotinate [cytosol] ⇌ H+ [extracellular space] + Nicotinate [extracellular space]

101. sodium transport out via proton antiport
   H+ [extracellular space] + Sodium [cytosol] → H+ [cytosol] + Sodium [extracellular space]
   Genes: g.3274.peg.2114 or g.3274.peg.2006 or (unknown gene and g.3274.peg.2006)

102. Transport of Ammonium ion
   Ammonium [extracellular space] ⇌ Ammonium [cytosol]

103. nitrate transport in via proton symport
   H+ [extracellular space] + Nitrate [extracellular space] → H+ [cytosol] + Nitrate [cytosol]
   Genes: g.3274.peg.1308

104. O2 Transport (Diffusion)
   O2 [extracellular space] ⇌ O2 [cytosol]
   Genes: unknown gene

105. Octadecanoate transport via proton symport
   H+ [extracellular space] + octadecanoate (n-C18:0) [extracellular space] → H+ [cytosol] + octadecanoate (n-C18:0) [cytosol]
   Genes: unknown gene

106. orntithine reversible transport in via proton symport
   H+ [extracellular space] + Ornithine [extracellular space] ⇌ H+ [cytosol] + Ornithine [cytosol]

107. Oxalate secretion by diffusion
   oxalate(2-) [cytosol] → oxalate(2-) [extracellular space]

108. Lead (Pb+2) ABC transporter
   ATP [cytosol] + H2O [cytosol] + Lead [cytosol] → ADP [cytosol] + H+ [cytosol] + Lead [extracellular space] + phosphate [cytosol]
   Genes: g.3274.peg.1337 or g.3274.peg.1290

109. L-phenylalanine reversible transport via proton symport
   H+ [extracellular space] + L-phenylalanine [extracellular space] ⇌ H+ [cytosol] + L-phenylalanine [cytosol]

110. phosphate transport via ABC system, EC 3.6.3.27
   ATP [cytosol] + H2O [cytosol] + phosphate [extracellular space] → ADP [cytosol] + H+ [cytosol] + 2 phosphate [cytosol]

111. Transport of Orthophosphate
   H+ [extracellular space] + phosphate [extracellular space] ⇌ H+ [cytosol] + phosphate [cytosol]
   Genes: g.3274.peg.2139 or g.3274.peg.1873

112. Pantothenate transport via ECF transporter
   ATP [cytosol] + H2O [cytosol] + (R)-Pantothenate [extracellular space] → ADP [cytosol] + H+ [cytosol] + phosphate [cytosol] + (R)-Pantothenate [cytosol]

113. propionate transporter, irreversible
   propionate [cytosol] → propionate [extracellular space]

114. Diphosphate export via proton symport
   H+ [cytosol] + Diphosphate [cytosol] → H+ [extracellular space] + Diphosphate [extracellular space]
   Genes: g.3274.peg.1873 or g.3274.peg.2139

115. L-Proline Reversible Transport via Proton Symport
   H+ [extracellular space] + L-proline [extracellular space] ⇌ H+ [cytosol] + L-proline [cytosol]

116. Pyridoxamine transport via ECF transporter
   ATP [cytosol] + H2O [cytosol] + Pyridoxamine [extracellular space] → ADP [cytosol] + H+ [cytosol] + phosphate [cytosol] + Pyridoxamine [cytosol]

117. Pyridoxine transport via ECF transporter
   ATP [cytosol] + H2O [cytosol] + Pyridoxine [extracellular space] → ADP [cytosol] + H+ [cytosol] + phosphate [cytosol] + Pyridoxine [cytosol]

118. Pyridoxal transport via ECF transporter
   ATP [cytosol] + H2O [cytosol] + Pyridoxal [extracellular space] → ADP [cytosol] + H+ [cytosol] + phosphate [cytosol] + Pyridoxal [cytosol]

119. Ubiquinone-8 uptake via ABC transporter
   ATP [cytosol] + H2O [cytosol] + Ubiquinone-8 [extracellular space] → ADP [cytosol] + H+ [cytosol] + phosphate [cytosol] + Ubiquinone-8 [cytosol]

120. salicin transport via PEP:Pyr PTS
   Phosphoenolpyruvate [cytosol] + Salicin [extracellular space] → pyruvate [cytosol] + Salicin 6-phosphate [cytosol]
   Genes: unknown genes and g.3274.peg.1796 and unknown genes

121. D sorbitol transport via PEPPyr PTS
   Phosphoenolpyruvate [cytosol] + D-glucitol [extracellular space] → pyruvate [cytosol] + D-Sorbitol 6-phosphate [cytosol]
   Genes: g.3274.peg.1796 and unknown genes

122. L-serine reversible transport via proton symport
   H+ [extracellular space] + L-serine [extracellular space] ⇌ H+ [cytosol] + L-serine [cytosol]
   Genes: g.3274.peg.602 or g.3274.peg.638

123. Siroheme transport via ABC system
   ATP [cytosol] + H2O [cytosol] + Siroheme [extracellular space] → ADP [cytosol] + H+ [cytosol] + phosphate [cytosol] + Siroheme [cytosol]

124. sulfate transport in via proton symport
   H+ [extracellular space] + sulfate [extracellular space] ⇌ H+ [cytosol] + sulfate [cytosol]
   Genes: unknown gene

125. spermidine transport via ABC system, EC 3.6.3.31
   ATP [cytosol] + H2O [cytosol] + Spermidine [extracellular space] → ADP [cytosol] + H+ [cytosol] + phosphate [cytosol] + Spermidine [cytosol]
   Genes: unknown gene

126. succinate transport via proton symport
   H+ [extracellular space] + Succinate [extracellular space] ⇌ H+ [cytosol] + Succinate [cytosol]

127. sucrose transport via PEP:Pyr PTS
   Phosphoenolpyruvate [cytosol] + Sucrose [extracellular space] → pyruvate [cytosol] + Sucrose 6-phosphate [cytosol]
   Genes: g.3274.peg.1796 and unknown gene and g.3274.peg.1853 and g.3274.peg.1853

128. sulfoacetate transport via ABC system
   ATP [cytosol] + H2O [cytosol] + sulfoacetate [extracellular space] → ADP [cytosol] + H+ [cytosol] + phosphate [cytosol] + sulfoacetate [cytosol]
   Genes: g.3274.peg.817 and g.3274.peg.496 and g.3274.peg.990

129. taurine transport via ABC system, EC 3.6.3.36
   ATP [cytosol] + H2O [cytosol] + Taurine [extracellular space] → ADP [cytosol] + H+ [cytosol] + phosphate [cytosol] + Taurine [cytosol]
   Genes: g.3274.peg.496 and g.3274.peg.817 and g.3274.peg.990

130. Thymidine Transport in via Proton Symport Reversible
   H+ [extracellular space] + Thymidine [extracellular space] ⇌ H+ [cytosol] + Thymidine [cytosol]

131. thiamine transport via ABC system
   ATP [cytosol] + H2O [cytosol] + Thiamin [extracellular space] → ADP [cytosol] + H+ [cytosol] + phosphate [cytosol] + Thiamin [cytosol]
   Genes: g.3274.peg.410 and g.3274.peg.298 and unknown gene

132. L-threonine reversible transport via proton symport
   H+ [extracellular space] + L-threonine [extracellular space] ⇌ H+ [cytosol] + L-threonine [cytosol]

133. trehalose transport via PEP:Pyr PTS, EC 2.7.1.69
   Phosphoenolpyruvate [cytosol] + Trehalose [extracellular space] → pyruvate [cytosol] + alpha,alpha-Trehalose 6-phosphate [cytosol]
   Genes: unknown gene and g.3274.peg.1796 and unknown genes

134. L-tryptophan reversible transport via proton symport
   H+ [extracellular space] + L-tryptophan [extracellular space] ⇌ H+ [cytosol] + L-tryptophan [cytosol]
   Genes: unknown gene

135. Tetradecanoate transport via proton symport
   H+ [extracellular space] + tetradecanoate (n-C14:0) [extracellular space] → H+ [cytosol] + tetradecanoate (n-C14:0) [cytosol]
   Genes: unknown gene

136. L-tyrosine reversible transport via proton symport
   H+ [extracellular space] + L-tyrosine [extracellular space] ⇌ H+ [cytosol] + L-tyrosine [cytosol]

137. uracil transport in via proton symport
   H+ [extracellular space] + uracil [extracellular space] → H+ [cytosol] + uracil [cytosol]

138. Uridine Transport in via Proton Symport Reversible
   H+ [extracellular space] + Uridine [extracellular space] ⇌ H+ [cytosol] + Uridine [cytosol]

139. L-valine reversible transport via proton symport
   H+ [extracellular space] + L-valine [extracellular space] ⇌ H+ [cytosol] + L-valine [cytosol]

140. zinc transport via ABC system, EC 3.6.3.5
   ATP [cytosol] + H2O [cytosol] + Zinc [extracellular space] → ADP [cytosol] + H+ [cytosol] + phosphate [cytosol] + Zinc [cytosol]
   Genes: (g.3274.peg.2163 or g.3274.peg.1093) and g.3274.peg.2043 and g.3274.peg.1289

141. Major Facilitator (Mfs) Tcdb:2.A.18.6.3
   L-glutamate(1-) [extracellular space] + Sodium [extracellular space] → L-glutamate(1-) [cytosol] + Sodium [cytosol]
   Genes: g.3274.peg.516 or g.3274.peg.287

142. Major Facilitator(MFS) TCDB:2.A.1.14.6
   Chloride [extracellular space] ⇌ Chloride [cytosol]
   Genes: g.3274.peg.1160

143. Copper transport via ABC system, EC 3.6.3.4
   ATP [cytosol] + Cu2+ [extracellular space] + H2O [cytosol] → ADP [cytosol] + Cu2+ [cytosol] + H+ [cytosol] + phosphate [cytosol]
   Genes: g.3274.peg.1290 or g.3274.peg.1337

144. Copper export via ATPase, EC 3.6.3, 3.6.3.4
   ATP [cytosol] + Cu2+ [cytosol] + H2O [cytosol] → ADP [cytosol] + Cu2+ [extracellular space] + H+ [cytosol] + phosphate [cytosol]
   Genes: g.3274.peg.1290 or g.3274.peg.1337

145. nitrite transport in via proton symport, reversible
   H+ [extracellular space] + Nitrite [extracellular space] ⇌ H+ [cytosol] + Nitrite [cytosol]
   Genes: g.3274.peg.1308

146. nitrate transport in via nitrite antiport
   Nitrite [cytosol] + Nitrate [extracellular space] → Nitrite [extracellular space] + Nitrate [cytosol]

Genes: g.3274.peg.1796, g.3274.peg.1068, g.3274.peg.846, g.3274.peg.688, g.3274.peg.292, g.3274.peg.950, g.3274.peg.723, g.3274.peg.990, g.3274.peg.496, g.3274.peg.817, g.3274.peg.1337, g.3274.peg.1290, g.3274.peg.602, g.3274.peg.638, g.3274.peg.1143, g.3274.peg.435, g.3274.peg.64, g.3274.peg.1940, g.3274.peg.1494, g.3274.peg.1479, g.3274.peg.516, g.3274.peg.287, g.3274.peg.408, g.3274.peg.907, g.3274.peg.1123, g.3274.peg.364, g.3274.peg.437, g.3274.peg.124, g.3274.peg.1031, g.3274.peg.1931, g.3274.peg.337, g.3274.peg.229, g.3274.peg.41, g.3274.peg.21, g.3274.peg.1402, g.3274.peg.2027, g.3274.peg.2109, g.3274.peg.2078, g.3274.peg.1878, g.3274.peg.1336, g.3274.peg.947, g.3274.peg.1441, g.3274.peg.1923, g.3274.peg.2143, g.3274.peg.1911, g.3274.peg.2114, g.3274.peg.2006, g.3274.peg.1308, g.3274.peg.2139, g.3274.peg.1873, g.3274.peg.1853, g.3274.peg.410, g.3274.peg.298, g.3274.peg.2163, g.3274.peg.1093, g.3274.peg.2043, g.3274.peg.1289, g.3274.peg.1160